One subsystem of Path2Models BMID000000141378, a genome-scale metabolic model of Finegoldia magna (strain ATCC 29328): 14 reactions and 19 genes.
The model assigns no subsystems; reactions are grouped by the KEGG pathway of their KEGG reaction, so a group may be only a fragment of its pathway. Arrows are two-way because the pipeline did not curate directions.

- D-fructofuranose 1,6-bisphosphate(4-) ⇌ D-glyceraldehyde 3-phosphate + glycerone phosphate in the intracellular. D-fructose-1,6-bisphosphate D-glyceraldehyde-3-phosphate-lyase (glycerone-phosphate-forming) (EC 4.1.2.13), encoded by FMG_1283 or MetaCyc_GJ6M_1340_MONOMER.
- glycerone phosphate ⇌ D-glyceraldehyde 3-phosphate in the intracellular. D-glyceraldehyde-3-phosphate aldose-ketose-isomerase (EC 5.3.1.1), encoded by FMG_0791 or MetaCyc_GJ6M_842_MONOMER.
- D-glyceraldehyde + glycerone phosphate ⇌ D-fructofuranose 1-phosphate(2-) in the intracellular. D-Fructose 1-phosphate D-glyceraldehyde-3-phosphate-lyase (EC 4.1.2.13), encoded by FMG_1283 or MetaCyc_GJ6M_1340_MONOMER.
- 2 H(+) + Protein histidine + D-fructofuranose 1-phosphate(2-) ⇌ beta-D-fructofuranose + Protein N(pi)-phospho-L-histidine in the intracellular. Protein-N(pai)-phosphohistidine:sugar N(pai)-phosphotransferase (EC 2.7.1.69), encoded by FMG_1284.
- H(+) + ADP + D-fructofuranose 1-phosphate(2-) ⇌ beta-D-fructofuranose + ATP in the intracellular. ATP:D-fructose 1-phosphotransferase (EC 2.7.1.3), encoded by FMG_1284.
- H(+) + ADP + beta-D-fructofuranose 6-phosphate(2-) ⇌ beta-D-fructofuranose + ATP in the intracellular. ATP:D-fructose 6-phosphotransferase (EC 2.7.1.1, 2.7.1.4), encoded by MetaCyc_GJ6M_1608_MONOMER.
- H(+) + D-fructofuranose 1,6-bisphosphate(4-) + ADP ⇌ ATP + D-fructofuranose 1-phosphate(2-) in the intracellular. ATP:D-fructose-1-phosphate 6-phosphotransferase (EC 2.7.1.56), encoded by FMG_1285 or MetaCyc_GJ6M_287_MONOMER or MetaCyc_GJ6M_1342_MONOMER.
- H(+) + D-fructofuranose 1,6-bisphosphate(4-) + ADP ⇌ ATP + beta-D-fructofuranose 6-phosphate(2-) in the intracellular. ATP:D-fructose-6-phosphate 1-phosphotransferase (EC 2.7.1.11), encoded by FMG_0486 or FMG_1002 or FMG_0509 or MetaCyc_GJ6M_505_MONOMER or MetaCyc_GJ6M_1053_MONOMER.
- H2O + D-fructofuranose 1,6-bisphosphate(4-) ⇌ beta-D-fructofuranose 6-phosphate(2-) + phosphate in the intracellular. D-Fructose-1,6-bisphosphate 1-phosphohydrolase (EC 3.1.3.11), encoded by FMG_0509 or FMG_0486 or FMG_1002 or MetaCyc_GJ6M_529_MONOMER.
- H(+) + D-fructofuranose 1,6-bisphosphate(4-) + phosphate ⇌ diphosphate(3-) + beta-D-fructofuranose 6-phosphate(2-) in the intracellular. diphosphate:D-fructose-6-phosphate 1-phosphotransferase (EC 2.7.1.90), encoded by FMG_0486 or FMG_0509 or FMG_1002 or MetaCyc_GJ6M_505_MONOMER or MetaCyc_GJ6M_1053_MONOMER.
- beta-D-fructofuranose 6-phosphate(2-) ⇌ D-mannopyranose 6-phosphate(2-) in the intracellular. D-mannose-6-phosphate aldose-ketose-isomerase (EC 5.3.1.8), no gene assigned.
- alpha-D-mannose 1-phosphate(2-) ⇌ D-mannopyranose 6-phosphate(2-) in the intracellular. D-mannose 6-phosphate 1,6-phosphomutase (EC 5.4.2.8), encoded by MetaCyc_GJ6M_1083_MONOMER or MetaCyc_GJ6M_1280_MONOMER.
- H(+) + GTP + alpha-D-mannose 1-phosphate(2-) ⇌ diphosphate(3-) + GDP-alpha-D-mannose in the intracellular. GTP:alpha-D-mannose-1-phosphate guanylyltransferase (EC 2.7.7.13), encoded by MetaCyc_GJ6M_1089_MONOMER.
- H2O + 2 NAD(+) + GDP-alpha-D-mannose ⇌ 3 H(+) + 2 NADH(2-) + GDP-D-mannuronate in the intracellular. GDP-D-mannose:NAD+ 6-oxidoreductase (EC 1.1.1.132), encoded by MetaCyc_GJ6M_626_MONOMER.

Genes: FMG_1283, MetaCyc_GJ6M_1340_MONOMER, FMG_0791, MetaCyc_GJ6M_842_MONOMER, FMG_0486, FMG_1002, FMG_0509, MetaCyc_GJ6M_505_MONOMER, MetaCyc_GJ6M_1053_MONOMER, MetaCyc_GJ6M_529_MONOMER, FMG_1284, FMG_1285, MetaCyc_GJ6M_287_MONOMER, MetaCyc_GJ6M_1342_MONOMER, MetaCyc_GJ6M_1608_MONOMER, MetaCyc_GJ6M_1083_MONOMER, MetaCyc_GJ6M_1280_MONOMER, MetaCyc_GJ6M_1089_MONOMER, MetaCyc_GJ6M_626_MONOMER

Subsystem: Fructose and mannose metabolism